Reactions with no subsystem in Syntrophothermus lipocalidus (strain DSM 12680 / TGB-C1) (part 4 of 4)
Subsystem of Path2Models BMID000000141397, a genome-scale metabolic model of Syntrophothermus lipocalidus (strain DSM 12680 / TGB-C1). It holds 499 reactions and 316 genes.

372. MNXR36914_i, EC 3.2.2.23
   DNA + 2,6-diamino-5-formamido-4-hydroxypyrimidine <-> a DNA containing ring-opened 7-methylguanine + H2O  (intracellular)
   Genes: MetaCyc_GHUR_1732_MONOMER

373. MNXR444_i, EC 4.2.1.3
   H2O + cis-aconitate(3-) <-> D-threo-isocitrate(3-)  (intracellular)

374. MNXR22261_i, EC 1.4.3.19
   H(+) + 2-iminoacetate + hydrogen peroxide <-> glycine + dioxygen  (intracellular)

375. MNXR22215_i
   2 Fe(2+) + 2 dioxygen <-> 2 Fe(3+) + 2 superoxide  (intracellular)

376. MNXR62621_i
   H(+) + Fe(2+) + hydrogen peroxide <-> Fe(3+) + H2O + hydroxyl  (intracellular)

377. MNXR62372_i
   H(+) + 8-oxo-dGTP <-> dGTP(3-) + hydroxyl  (intracellular)

378. MNXR62371_i
   H(+) + 8-oxo-GTP <-> GTP + hydroxyl  (intracellular)

379. MNXR24366_i
   H2O + dGTP(3-) + an oxidized flavodoxin <-> a reduced flavodoxin + GTP  (intracellular)

380. MNXR24364_i
   H2O + an oxidized flavodoxin + dUTP(3-) <-> UTP (3-) + a reduced flavodoxin  (intracellular)

381. MNXR24363_i
   H2O + dCTP(3-) + an oxidized flavodoxin <-> a reduced flavodoxin + CTP(3-)  (intracellular)

382. MNXR24365_i
   H2O + dATP + an oxidized flavodoxin <-> ATP + a reduced flavodoxin  (intracellular)

383. superoxide:superoxide oxidoreductase, EC 1.15.1.1
   2 H(+) + 2 superoxide <-> hydrogen peroxide + dioxygen  (intracellular)
   Genes: MetaCyc_GHUR_1563_MONOMER

384. MNXR62033_i, EC 5.4.99.2
   (R)-methylmalonyl-CoA <-> succinyl-CoA  (intracellular)
   Genes: MetaCyc_GHUR_776_MONOMER

385. (R)-2-hydroxybutane-1,2,4-tricarboxylate hydro-lyase [(1R,2S)-1-hydroxybutane-1,2,4-tricarboxylate-forming], EC 4.2.1.114
   (1R,2S)-homoisocitrate <-> (2R)-homocitrate  (intracellular)
   Genes: Slip_0509 or Slip_0510

386. 3-isopropylmalate dehydratase, EC 4.2.1.33
   (2S)-2-isopropylmalate(2-) <-> (2R,3S)-3-isopropylmalate(2-)  (intracellular)
   Genes: Slip_2158 or Slip_2157 or MetaCyc_GHUR_523_MONOMER or MetaCyc_GHUR_2204_MONOMER or MetaCyc_GHUR_2205_MONOMER

387. MNXR11325_i, EC 2.7.8.26
   H(+) + GMP(3-) + adenosylcobalamin 5'-phosphate <-> adenosylcobinamide-GDP + alpha-ribazole 5'-phosphate(2-)  (intracellular)
   Genes: MetaCyc_GHUR_1754_MONOMER

388. MNXR37344_i, EC 3.1.3.25
   H2O + myo-inositol monophosphate <-> myo-inositol + phosphate  (intracellular)
   Genes: MetaCyc_GHUR_289_MONOMER

389. MNXR58022_i, EC 3.1.3.25
   H2O + 1D-myo-inositol 6-phosphate(2-) <-> myo-inositol + phosphate  (intracellular)

390. MNXR62244_i, EC 3.1.3.25
   myo-inositol + phosphate <-> 1D-myo-inositol (5)-monophosphate + H2O  (intracellular)

391. MNXR63326_i
   H2O + 1D-myo-inositol (2) monophosphate <-> myo-inositol + phosphate  (intracellular)

392. MNXR9339_i, EC 3.1.3.73
   H2O + adenosylcobalamin 5'-phosphate <-> adenosylcobalamin + phosphate  (intracellular)
   Genes: MetaCyc_GHUR_1477_MONOMER

393. MNXR63873_i, EC 2.7.7.-
   single-stranded DNA <-> a short RNA Segment  (intracellular)
   Genes: MetaCyc_GHUR_1657_MONOMER

394. MNXR62083_i, EC 2.4.2.2
   H(+) + pyrimidine nucleoside + phosphate <-> alpha-D-ribose 1-phosphate(2-) + pyrimidine nucleobase  (intracellular)
   Genes: MetaCyc_GHUR_507_MONOMER

395. MNXR62354_i, EC 2.4.1.227
   H(+) + N-acetylmuramoyl-L-alanyl-D-glutamyl-L-lysyl-D-alanine-diphosphoundecaprenyl-N-acetylglucosamine + UDP <-> N-acetylmuramoyl-L-alanyl-γ-D-glutamyl-L-lysyl- D-alanyl-diphosphoundecaprenol + UDP-N-acetyl-alpha-D-glucosamine(2-)  (intracellular)

396. MNXR37391_i, EC 2.7.8.13
   ditrans,octacis-undecaprenyl phosphate + UDP-N-acetylmuramoyl-L-alanyl-γ-D-glutamyl-L-lysyl-D-alanine <-> N-acetylmuramoyl-L-alanyl-γ-D-glutamyl-L-lysyl- D-alanyl-diphosphoundecaprenol + UMP(2-)  (intracellular)
   Genes: MetaCyc_GHUR_811_MONOMER

397. MNXR61617_i, EC 2.7.8.6
   UMP(2-) + α-D-galactosyl-diphosphoundecaprenol <-> ditrans,octacis-undecaprenyl phosphate + UDP-alpha-D-galactose  (intracellular)
   Genes: MetaCyc_GHUR_182_MONOMER

398. UDP-N-acetyl-D-glucosamine:undecaprenyl-phosphate N-acetyl-D-glucosamine phosphotransferase, EC 2.7.8.33
   UDP-N-acetyl-alpha-D-glucosamine(2-) + ditrans,octacis-undecaprenyl phosphate <-> N-acetyl-D-glucosaminyldiphospho-ditrans,octacis-undecaprenol + UMP(2-)  (intracellular)
   Genes: MetaCyc_GHUR_168_MONOMER

399. MNXR62269_i, EC 2.7.8.-
   UDP-N-acetylmuramoyl-L-alanyl-D-glutamyl-6-carboxy-L-lysyl-D-alanyl-D-alanine + trans,octacis-decaprenyl phosphate <-> N-acetylmuramoyl-pentapeptide-diphospho-decaprenol + UMP(2-)  (intracellular)
   Genes: MetaCyc_GHUR_811_MONOMER

400. MNXR62270_i, EC 2.4.1.227
   H(+) + N-acetylglucosamine--N-acetylmuramyl-(pentapeptide) pyrophosphoryl-decaprenol + UDP <-> N-acetylmuramoyl-pentapeptide-diphospho-decaprenol + UDP-N-acetyl-alpha-D-glucosamine(2-)  (intracellular)
   Genes: MetaCyc_GHUR_814_MONOMER

401. MNXR36198_i, EC 2.7.8.13
   UDP-N-acetylmuramoyl-L-alanyl-gamma-D-glutamyl-L-lysyl-D-alanyl-D-alanine(3-) + ditrans,octacis-undecaprenyl phosphate <-> undecaprenyldiphosphonato-N-acetylmuramoyl-L-alanyl-D-gamma-glutamyl-L-lysyl-D-alanyl-D-alanine + UMP(2-)  (intracellular)
   Genes: MetaCyc_GHUR_811_MONOMER

402. UDP-N-acetyl-D-mannosamine:N-acetyl-beta-D-glucosaminyldiphosphoundecaprenol beta-1,4-N-acetylmannosaminyltransferase, EC 2.4.1.187
   H(+) + UDP + N-acetyl-beta-D-mannosaminyl-(1->4)-N-acetyl-D-glucosaminyl undecaprenyl diphosphate <-> N-acetyl-D-glucosaminyldiphospho-ditrans,octacis-undecaprenol + UDP-N-acetyl-alpha-D-mannosamine  (intracellular)
   Genes: MetaCyc_GHUR_2326_MONOMER

403. MNXR64195_i, EC 2.7.8.-
   a prenyl-P-P-GlcNAc-ManNAc-P-Gro-(P-Gro)m-(Glc)n + peptidoglycan <-> a peptidoglycan-P-GlcNAc-ManNAc-P-Gro-(P-Gro)m(Glc)n + ditrans,octacis-undecaprenyl phosphate  (intracellular)

404. MNXR64194_i, EC 2.4.1.52
   a prenyl-P-P-GlcNAc-ManNAc-P-Gro-(P-Gro)m-(Glc)n + UDP <-> a prenyl-P-P-GlcNAc-ManNAc-P-Gro-(P-Gro)n + UDP-D-glucose(2-)  (intracellular)

405. MNXR24798_i, EC 2.7.8.12
   a prenyl-P-P-GlcNAc-ManNAc-P-Gro-(P-Gro)n + CDP-glycerol(2-) <-> a prenyl-P-P-GlcNAc-ManNAc-P-Gro-(P-Gro)n + CMP  (intracellular)

406. MNXR64193_i, EC 2.7.8.-
   H(+) + 6-O-(1-glycerylphosphonato)-N-acetyl-beta-D-mannosaminyl-(1->4)-N-acetyl-beta-D-glucosaminyl undecaprenyl diphosphate + CMP <-> N-acetyl-beta-D-mannosaminyl-(1->4)-N-acetyl-D-glucosaminyl undecaprenyl diphosphate + CDP-glycerol(2-)  (intracellular)

407. MNXR21182_i
   4 H2O + 2 a peptidoglycan dimer (mycobacteria) <-> H(+) + a peptidoglycan with D,D cross-links (mycobacteria) + 4 D-alanine zwitterion + ω, mono-trans,octa-cis-decaprenyl diphosphate  (intracellular)
   Genes: MetaCyc_GHUR_1394_MONOMER

408. MNXR21372_i, EC 2.4.1.-
   H(+) + ω, mono-trans,octa-cis-decaprenyl diphosphate + a peptidoglycan dimer (mycobacteria) <-> 2 N-acetylglucosamine--N-acetylmuramyl-(pentapeptide) pyrophosphoryl-decaprenol  (intracellular)
   Genes: MetaCyc_GHUR_1394_MONOMER

409. MNXR21181_i
   4 H2O + 2 a peptidoglycan dimer (mycobacteria) <-> H(+) + a peptidoglycan with L,D cross-links (mycobacteria) + 4 D-alanine zwitterion + ω, mono-trans,octa-cis-decaprenyl diphosphate  (intracellular)

410. MNXR62356_i, EC 3.4.16.-
   H(+) + a peptidoglycan tetramer with L,D cross-links (L-lys-D-Asn-L-Lys) + 4 D-alanine zwitterion + Undecaprenyl diphosphate <-> 2 a peptidoglycan dimer (tetrapeptide) + 3 H2O  (intracellular)

411. MNXR35070_i, EC 3.4.17.14
   D-alanine zwitterion + UDP-N-acetylmuramoyl-L-alanyl-γ-D-glutamyl-L-lysyl-D-alanine <-> UDP-N-acetylmuramoyl-L-alanyl-gamma-D-glutamyl-L-lysyl-D-alanyl-D-alanine(3-) + H2O  (intracellular)

412. MNXR26369_i, EC 6.3.2.10
   H(+) + UDP-N-acetylmuramoyl-L-alanyl-gamma-D-glutamyl-L-lysyl-D-alanyl-D-alanine(3-) + ADP + phosphate <-> ATP + D-alanyl-D-alanine + UDP-N-acetylmuramoyl-L-alanyl-D-gamma-glutamyl-L-lysine(3-)  (intracellular)
   Genes: MetaCyc_GHUR_810_MONOMER

413. MNXR62278_i, EC 3.4.16.4
   H(+) + a peptidoglycan with D,D cross-link (S. aureus) + 4 D-alanine zwitterion + Undecaprenyl diphosphate <-> 2 a peptidoglycan dimer (S. aureus) + 3 H2O  (intracellular)
   Genes: MetaCyc_GHUR_537_MONOMER or MetaCyc_GHUR_1031_MONOMER or MetaCyc_GHUR_1418_MONOMER

414. MNXR62347_i, EC 2.4.1.129
   H(+) + a peptidoglycan dimer (S. aureus) + Undecaprenyl diphosphate <-> 2 undecaprenyldiphospho-N-acetyl-(N-acetylglucosaminyl)muramoyl-L-alanyl-D-isoglutaminyl-(glycyl)5-L-lysyl-D-alanyl-D-alanine  (intracellular)
   Genes: MetaCyc_GHUR_378_MONOMER or MetaCyc_GHUR_706_MONOMER or MetaCyc_GHUR_808_MONOMER

415. MNXR19851_i, EC 3.4.16.4
   D-alanine zwitterion + a N-acetylglucosamine--N-acetylmuramyl-(tetrapeptide) pyrophosphoryl-undecaprenol <-> a lipid II + H2O  (intracellular)
   Genes: MetaCyc_GHUR_537_MONOMER or MetaCyc_GHUR_1031_MONOMER or MetaCyc_GHUR_1418_MONOMER

416. MNXR62358_i, EC 3.4.16.4
   H(+) + a peptidoglycan with D,D cross-link (E. faecium) + 4 D-alanine zwitterion + Undecaprenyl diphosphate <-> 2 a peptidoglycan dimer (E. faeciums) + 3 H2O  (intracellular)
   Genes: MetaCyc_GHUR_537_MONOMER or MetaCyc_GHUR_1031_MONOMER or MetaCyc_GHUR_1418_MONOMER

417. MNXR62357_i, EC 2.4.1.129
   H(+) + a peptidoglycan dimer (E. faeciums) + Undecaprenyl diphosphate <-> 2 N-acetylmuramoyl-L-alanyl-D-isoglutaminyl-N-(β-D-asparaginyl)-L-lysyl-D-alanyl-D-alanine-diphosphoundecaprenyl-N-acetylglucosamine  (intracellular)
   Genes: MetaCyc_GHUR_378_MONOMER or MetaCyc_GHUR_706_MONOMER or MetaCyc_GHUR_808_MONOMER

418. MNXR62348_i, EC 3.4.16.4
   a peptidoglycan dimer (meso-diaminopimelate containing) + 2 H2O <-> a peptidoglycan with D,D cross-links (meso-diaminopimelate containing) + 2 D-alanine zwitterion + Undecaprenyl diphosphate  (intracellular)
   Genes: MetaCyc_GHUR_537_MONOMER or MetaCyc_GHUR_1031_MONOMER or MetaCyc_GHUR_1418_MONOMER

419. MNXR61525_i, EC 2.4.1.129
   undecaprenyldiphosphonato-N-acetyl-(N-acetylglucosaminyl)muramoyl-L-alanyl-gamma-D-glutamyl-L-lysyl-D-alanyl-D-alanine + peptidoglycan <-> peptidoglycan + Undecaprenyl diphosphate  (intracellular)
   Genes: MetaCyc_GHUR_378_MONOMER or MetaCyc_GHUR_706_MONOMER or MetaCyc_GHUR_808_MONOMER

420. MNXR63920_i, EC 2.4.1.129
   H(+) + a peptidoglycan dimer (meso-diaminopimelate containing) + Undecaprenyl diphosphate <-> 2 N-acetylmuramoyl-L-alanyl-D-glutamyl-meso-2,6-diaminopimelyl-D-alanyl-D-alanine-diphosphoundecaprenyl-N-acetylglucosamine  (intracellular)
   Genes: MetaCyc_GHUR_378_MONOMER or MetaCyc_GHUR_706_MONOMER or MetaCyc_GHUR_808_MONOMER

421. MNXR24087_i, EC 3.1.3.-
   H2O + a protein L-serine phosphate <-> a [protein]-L-serine + phosphate  (intracellular)
   Genes: MetaCyc_GHUR_884_MONOMER or MetaCyc_GHUR_1342_MONOMER

422. MNXR63856_i
   sn-glycerol 1-phosphate(2-) + a diacylglycerol prolipoprotein <-> a prolipoprotein + sn-glycerol 3-phosphate(2-)  (intracellular)
   Genes: MetaCyc_GHUR_575_MONOMER or MetaCyc_GHUR_1337_MONOMER

423. MNXR62606_i, EC 3.1.1.29
   H2O + Asn-tRNA(Asn) <-> 2 H(+) + L-asparagine zwitterion + tRNA(Asn)  (intracellular)
   Genes: MetaCyc_GHUR_116_MONOMER

424. MNXR61873_i, EC 3.1.1.29
   H2O + N-substituted aminoacyl-tRNA <-> an N-substituted amino acid + polynucleotide  (intracellular)
   Genes: MetaCyc_GHUR_116_MONOMER

425. MNXR5372_i, EC 2.7.1.17
   H(+) + D-xylulose 5-phosphate(2-) + ADP <-> ATP + D-xylulose  (intracellular)

426. MNXR32942_i, EC 5.3.1.5
   aldehydo-D-xylose <-> D-xylulose  (intracellular)
   Genes: MetaCyc_GHUR_345_MONOMER

427. MNXR10991_i, EC 3.5.2.2
   H(+) + N-carbamoylglycine <-> hydantoin + H2O  (intracellular)
   Genes: MetaCyc_GHUR_1093_MONOMER

428. MNXR36807_i, EC 2.6.1.50
   1-ammonio-1-deoxy-scyllo-inositol + 2-oxoglutaramate <-> L-glutamine zwitterion + 2D-2,3,5/4,6-pentahydroxycyclohexanone  (intracellular)
   Genes: MetaCyc_GHUR_36_MONOMER

429. MNXR24190_i, EC 6.5.1.-
   a 3' half-tRNA molecule with a hydroxyl on its 5' end <-> a ligated tRNA  (intracellular)
   Genes: MetaCyc_GHUR_1068_MONOMER

430. MNXR61838_i, EC 5.99.1.3
   ATP + double-stranded DNA <-> a negatively supercoiled DNA + ADP + phosphate  (intracellular)
   Genes: MetaCyc_GHUR_5_MONOMER or MetaCyc_GHUR_6_MONOMER

431. MNXR20040_i, EC 5.99.1.2
   a negatively supercoiled DNA <-> a relaxed DNA  (intracellular)
   Genes: MetaCyc_GHUR_963_MONOMER

432. MNXR61477_i, EC 3.8.1.10, 3.8.1.2
   H2O + an (S)-2-haloacid <-> (R)-2-hydroxyacid + halide  (intracellular)
   Genes: MetaCyc_GHUR_563_MONOMER or MetaCyc_GHUR_1036_MONOMER

433. MNXR48354_i, EC 5.4.99.12
   a tRNA pseudouridine38-40 <-> a tRNA uridine38-40  (intracellular)
   Genes: MetaCyc_GHUR_1025_MONOMER

434. MNXR20037_i, EC 5.3.3.14
   a cis-Δ3-decenoyl-[acp] <-> a trans-Δ2-decenoyl-[acp]  (intracellular)

435. MNXR63871_i
   ADP + single-stranded DNA + phosphate <-> a supercoiled duplex DNA + ATP  (intracellular)
   Genes: MetaCyc_GHUR_604_MONOMER or MetaCyc_GHUR_631_MONOMER or MetaCyc_GHUR_910_MONOMER

436. MNXR19906_i, EC 3.4.21.88
   cleaved repressor LexA <-> repressor LexA  (intracellular)
   Genes: MetaCyc_GHUR_1103_MONOMER

437. MNXR61750_i, EC 3.4.13.19
   dipeptide <-> 2 an L-amino acid  (intracellular)
   Genes: MetaCyc_GHUR_1073_MONOMER

438. MNXR22117_i, EC 3.2.1.23
   H2O + XLXG xyloglucan oligosaccharide <-> beta-D-galactose + XXXG xyloglucan oligosaccharide  (intracellular)
   Genes: MetaCyc_GHUR_779_MONOMER

439. MNXR22118_i, EC 3.2.1.23
   2 H2O + XLLG xyloglucan oligosaccharide <-> 2 beta-D-galactose + XXXG xyloglucan oligosaccharide  (intracellular)
   Genes: MetaCyc_GHUR_779_MONOMER

440. MNXR61892_i, EC 3.2.1.108, 3.2.1.23
   H2O + alpha-lactose <-> beta-D-glucose + beta-D-galactose  (intracellular)
   Genes: MetaCyc_GHUR_779_MONOMER

441. 3-Ketolactose galactohydrolase, EC 3.2.1.23
   H2O + 3'-ketolactose <-> beta-D-glucose + 3-keto-beta-D-galactose  (intracellular)
   Genes: MetaCyc_GHUR_779_MONOMER

442. MNXR19762_i, EC 3.2.1.33
   beta-D-glucose + a debranched limit dextrin <-> a limit dextrin with short branches + H2O  (intracellular)

443. MNXR63669_i, EC 2.4.1.25
   limit dextrin <-> a limit dextrin with short branches  (intracellular)

444. MNXR39730_i, EC 2.4.1.25
   beta-D-glucose + alpha-maltotetraose <-> alpha-maltotriose + beta-maltose  (intracellular)

445. MNXR39720_i, EC 3.2.1.20
   H2O + alpha-maltotriose <-> beta-maltose + alpha-D-glucose  (intracellular)

446. MNXR61972_i, EC 2.4.1.21
   ADP + alpha-D-glucose <-> ADP-D-glucose + alpha-D-glucose  (intracellular)
   Genes: MetaCyc_GHUR_532_MONOMER

447. MNXR63885_i, EC 2.4.1.1
   phosphate + alpha-D-glucose <-> alpha-D-glucose 1-phosphate(2-) + alpha-D-glucose  (intracellular)
   Genes: MetaCyc_GHUR_689_MONOMER

448. 1,4-alpha-D-Glucan:orthophosphate alpha-D-glucosyltransferase, EC 2.4.1.1
   linear maltodextrin + phosphate <-> linear maltodextrin + alpha-D-glucose 1-phosphate(2-)  (intracellular)
   Genes: MetaCyc_GHUR_689_MONOMER

449. MNXR37145_i, EC 2.4.1.1
   alpha-maltotetraose + alpha-D-glucose 1-phosphate(2-) <-> glycogen + phosphate  (intracellular)
   Genes: MetaCyc_GHUR_689_MONOMER

450. MNXR61973_i, EC 2.4.1.1
   limit dextrin + alpha-D-glucose 1-phosphate(2-) <-> glycogen + phosphate  (intracellular)
   Genes: MetaCyc_GHUR_689_MONOMER

451. MNXR39737_i, EC 2.4.1.1
   alpha-maltotriose + alpha-D-glucose 1-phosphate(2-) <-> alpha-maltotetraose + phosphate  (intracellular)
   Genes: MetaCyc_GHUR_689_MONOMER

452. MNXR63884_i, EC 3.2.1.33
   H2O + limit dextrin <-> alpha-maltotetraose + a debranched limit dextrin  (intracellular)

453. MNXR37839_i, EC 2.4.1.1
   alpha-D-glucose 1-phosphate(2-) <-> a debranched limit dextrin + phosphate  (intracellular)
   Genes: MetaCyc_GHUR_689_MONOMER

454. MNXR37560_i, EC 2.4.1.1
   a linear malto-oligosaccharide + phosphate <-> a linear malto-oligosaccharide + alpha-D-glucose 1-phosphate(2-)  (intracellular)
   Genes: MetaCyc_GHUR_689_MONOMER

455. MNXR37629_i, EC 2.4.1.1
   a long-linear glucan + phosphate <-> a long-linear glucan + alpha-D-glucose 1-phosphate(2-)  (intracellular)
   Genes: MetaCyc_GHUR_689_MONOMER

456. MNXR37313_i
   beta-D-glucose 1-phosphate(2-) <-> alpha-D-glucose 1-phosphate(2-)  (intracellular)

457. MNXR22116_i, EC 3.2.1.23
   H2O + XXLG xyloglucan oligosaccharide <-> beta-D-galactose + XXXG xyloglucan oligosaccharide  (intracellular)
   Genes: MetaCyc_GHUR_779_MONOMER

458. MNXR61701_i, EC 3.2.1.23
   H2O + a beta-D-galactoside <-> beta-D-galactose + a non galactosylated galactose acceptor  (intracellular)
   Genes: MetaCyc_GHUR_779_MONOMER

459. MNXR8754_i, EC 5.1.3.3, 5.1.3.-
   beta-D-galactose <-> alpha-D-galactose  (intracellular)

460. MNXR20373_i, EC 2.7.1.6
   H(+) + alpha-D-galactose 1-phosphate(2-) + ADP <-> ATP + alpha-D-galactose  (intracellular)

461. MNXR20822_i, EC 2.3.1.-
   a (R)-3-hydroxycerotoyl-[acp] <-> a trans-hexacos-2-enoyl-[acp] + H2O  (intracellular)

462. MNXR63914_i, EC 3.2.1.-
   alpha-lactose <-> beta-(1->6)-galactobiose  (intracellular)
   Genes: MetaCyc_GHUR_779_MONOMER

463. MNXR19648_i, EC 3.1.21.2
   an AP(apurinic or apyrimidinic) site created by glycosylic bond cleavage <-> AP site removed from DNA  (intracellular)
   Genes: MetaCyc_GHUR_937_MONOMER

464. MNXR63918_i, EC 3.1.2.-
   H2O + 3-trans,5-cis-tetradecadienoyl-CoA <-> H(+) + CoA + 3-trans,5-cis-tetradecadienoate  (intracellular)

465. MNXR63919_i
   3-trans,5-cis-tetradecadienoyl-CoA <-> 2-trans,5-cis-tetradecadienoyl-CoA  (intracellular)

466. MNXR24269_i
   H2O + 2-trans,5-cis-tetradecadienoyl-CoA <-> 3-hydroxy-5-cis-tetradecenoyl-CoA  (intracellular)
   Genes: MetaCyc_GHUR_473_MONOMER or MetaCyc_GHUR_502_MONOMER

467. MNXR2316_i, EC 6.3.3.2
   (6R)-5,10-methenyltetrahydrofolate + ADP + phosphate <-> (6S)-5-formyltetrahydrofolate(2-) + ATP  (intracellular)
   Genes: MetaCyc_GHUR_576_MONOMER

468. MNXR24139_i, EC 3.2.2.23
   an AP(apurinic or apyrimidinic) site created by glycosylic bond cleavage <-> a damaged DNA (purine or pyrimidine)  (intracellular)
   Genes: MetaCyc_GHUR_1732_MONOMER

469. phosphate-monoester phosphohydrolase, EC 3.1.3.1, 3.1.3.2
   a primary alcohol + phosphate <-> phosphate monoester (0) + H2O  (intracellular)
   Genes: MetaCyc_GHUR_562_MONOMER

470. MNXR24544_i, EC 2.3.1.-
   a (R)-3-hydroxylignoceroyl-[acp] <-> a trans-tetracos-2-enoyl-[acp] + H2O  (intracellular)

471. MNXR24494_i, EC 2.3.1.-
   a (R)-3-hydroxyarachidoyl-[acp] <-> a trans-eicos-2-enoyl-[acp] + H2O  (intracellular)

472. MNXR22911_i, EC 4.2.1.119
   H2O + a trans-2-enoyl-CoA <-> a (3R)-3-hydroxyacyl-CoA  (intracellular)
   Genes: MetaCyc_GHUR_473_MONOMER or MetaCyc_GHUR_502_MONOMER

473. MNXR22956_i, EC 4.2.1.17
   a cis-2-enoyl-CoA + H2O <-> a (3R)-3-hydroxyacyl-CoA  (intracellular)
   Genes: MetaCyc_GHUR_473_MONOMER or MetaCyc_GHUR_502_MONOMER or MetaCyc_GHUR_497_MONOMER or MetaCyc_GHUR_593_MONOMER

474. MNXR24138_i, EC 4.2.99.18
   a DNA containing a apyrimidinic site <-> a damaged DNA pyrimidine  (intracellular)
   Genes: MetaCyc_GHUR_844_MONOMER

475. MNXR20028_i, EC 4.2.99.18
   a 3'-terminal unsaturated sugar + a 5'-phosphopolynucleotide <-> a DNA containing abasic site  (intracellular)
   Genes: MetaCyc_GHUR_844_MONOMER

476. MNXR23438_i
   H2O + 7H-purine <-> 2 H(+) + 8-hydroxypurine  (intracellular)

477. MNXR23439_i
   H2O + 8-hydroxypurine <-> 6,8-dihydroxypurine  (intracellular)

478. MNXR23436_i
   H2O + hypoxanthine <-> 6,8-dihydroxypurine  (intracellular)

479. MNXR63612_i
   H2O + 6,8-dihydroxypurine <-> 4 H(+) + urate  (intracellular)

480. MNXR55552_i, EC 2.7.6.5
   H(+) + guanosine 3',5'-bis(diphosphate) + AMP <-> ATP + GDP(2-)  (intracellular)
   Genes: MetaCyc_GHUR_786_MONOMER

481. MNXR63988_i, EC 1.17.4.-
   H2O + dGDP + an oxidized NrdH glutaredoxin-like protein <-> GDP(2-) + a reduced NrdH glutaredoxin-like protein  (intracellular)

482. MNXR63986_i, EC 1.17.4.-
   UDP + a reduced NrdH glutaredoxin-like protein <-> H2O + dUDP + an oxidized NrdH glutaredoxin-like protein  (intracellular)

483. MNXR62119_i, EC 1.17.4.-
   CDP + an oxidized NrdH glutaredoxin-like protein <-> H2O + dCDP + a reduced NrdH glutaredoxin-like protein  (intracellular)

484. MNXR63987_i, EC 1.17.4.-
   H2O + dADP + an oxidized NrdH glutaredoxin-like protein <-> ADP + a reduced NrdH glutaredoxin-like protein  (intracellular)

485. MNXR20666_i, EC 3.1.3.48
   H2O + a protein-L-tyrosine phosphate <-> a [protein]-L-tyrosine + phosphate  (intracellular)
   Genes: MetaCyc_GHUR_2348_MONOMER

486. MNXR19655_i, EC 3.1.22.4
   DNA combined with exogenous DNA to form a recombinational junction <-> resolution of recombinational junction formation of two intact strands  (intracellular)
   Genes: MetaCyc_GHUR_371_MONOMER or MetaCyc_GHUR_759_MONOMER

487. MNXR61962_i, EC 5.3.1.5
   D-glucopyranose <-> keto-D-fructose  (intracellular)
   Genes: MetaCyc_GHUR_345_MONOMER

488. MNXR62102_i, EC 2.5.1.17
   ATP + cob(I)yrinate a,c-diamide <-> adenosylcob(III)yrinate a,c-diamide + triphosphate(4-)  (intracellular)
   Genes: MetaCyc_GHUR_775_MONOMER or MetaCyc_GHUR_1488_MONOMER

489. MNXR24228_i, EC 3.5.1.28
   GlcNAc-1,6-anhMurNAc-L-Ala-γ-D-Glu-DAP-D-Ala + H2O <-> N-acetyl-β-D-glucosamine(anhydrous)-N-acetylmuramate + L-alanyl-gamma-D-glutamyl-meso-diaminopimelate-D-alanine  (intracellular)
   Genes: MetaCyc_GHUR_1715_MONOMER or MetaCyc_GHUR_2248_MONOMER

490. MNXR19875_i, EC 3.4.21.116
   a SpoIVB peptidase Precursor <-> a SpoIVB peptidase  (intracellular)
   Genes: MetaCyc_GHUR_452_MONOMER

491. aryl-sulfate sulfohydrolase, EC 3.1.6.1
   H(+) + phenol + sulfate <-> aryl sulfate + H2O  (intracellular)
   Genes: MetaCyc_GHUR_179_MONOMER

492. MNXR62226_i, EC 4.1.2.25
   glycolaldehyde + 2-amino-6-(hydroxymethyl)-7,8-dihydropteridin-4-ol <-> 7,8-dihydromonapterin  (intracellular)
   Genes: MetaCyc_GHUR_143_MONOMER

493. beta-Lactamhydrolase, EC 3.5.2.6
   beta-lactam + H2O <-> a substituted β-amino acid  (intracellular)
   Genes: MetaCyc_GHUR_495_MONOMER or MetaCyc_GHUR_680_MONOMER or MetaCyc_GHUR_788_MONOMER or MetaCyc_GHUR_1180_MONOMER or MetaCyc_GHUR_1393_MONOMER or MetaCyc_GHUR_1504_MONOMER or MetaCyc_GHUR_2100_MONOMER

494. MNXR21330_i, EC 4.2.1.17
   H2O + 4-coumaroyl-CoA <-> 3-(4-hydroxyphenyl)-3-hydroxy-propionyl-CoA  (intracellular)
   Genes: MetaCyc_GHUR_473_MONOMER or MetaCyc_GHUR_502_MONOMER or MetaCyc_GHUR_497_MONOMER or MetaCyc_GHUR_593_MONOMER

495. MNXR20333_i, EC 4.2.1.17, 4.2.1.74
   H2O + a trans-2-enoyl-CoA <-> a (3S)-3-hydroxyacyl-CoA  (intracellular)
   Genes: MetaCyc_GHUR_473_MONOMER or MetaCyc_GHUR_502_MONOMER or MetaCyc_GHUR_497_MONOMER or MetaCyc_GHUR_593_MONOMER

496. MNXR24194_i, EC 5.99.1.-
   a DNA segment <-> a DNA segment in reverse orientation  (intracellular)
   Genes: MetaCyc_GHUR_1880_MONOMER

497. BIOMASS_REACTION
   glycine + L-tyrosine zwitterion + L-aspartate(1-) + L-lysinium(1+) + L-threonine zwitterion + L-isoleucine zwitterion + L-leucine zwitterion + L-valine zwitterion + L-argininium(1+) + L-asparagine zwitterion + glutamate(1-) + L-glutamine zwitterion + L-proline + L-histidine zwitterion + L-alanine zwitterion + L-serine + L-cysteine zwitterion + L-methionine zwitterion + L-phenylalanine + L-tryptophan zwitterion + AMP + GMP(3-) + CMP + UMP(2-) + dAMP + dGMP(2-) + dCMP(2-) + dTMP + glycogen + ATP -> ADP + phosphate + biomass  (biomass)

498. ATP:protein phosphotransferase, EC 2.7.1.13, 2.7.11.1, 2.7.11.10, 2.7.11.11, 2.7.11.12, 2.7.11.13, 2.7.11.17, 2.7.11.21, 2.7.11.22, 2.7.11.24, 2.7.11.25, 2.7.11.30, 2.7.11.8, 2.7.11.9, 2.7.12.1, 2.7.12.2
   ATP + protein polypeptide chain <-> a phosphoprotein + ADP  (intracellular)
   Genes: MetaCyc_GHUR_1269_MONOMER or MetaCyc_GHUR_1343_MONOMER or MetaCyc_GHUR_539_MONOMER

499. Phosphoprotein phosphohydrolase, EC 3.1.3.16
   H2O + a phosphoprotein <-> protein polypeptide chain + phosphate  (intracellular)
   Genes: MetaCyc_GHUR_136_MONOMER